dipicolinate biosynthesis in an organism or community that the file does not name
Subsystem of GCA_029023785.1 (dienerlab/2026_strain_course), a genome-scale metabolic model of an organism or community that the file does not name. It holds 3 reactions and 3 genes.

reaction | equation | compartment | EC | gene rule | PMID
ATP:L-aspartate 4-phosphotransferase | ATP + L-Aspartate ⇌ ADP + 4-Phospho-L-aspartate | cytosol | 2.7.2.4 | CP118955_1_415 | -
L-Aspartate-4-semialdehyde:NADP+ oxidoreductase (phosphorylating) | Phosphate + NADP + L-Aspartate4-semialdehyde ⇌ H+ + NADPH + 4-Phospho-L-aspartate | cytosol | 1.2.1.11 | CP118955_1_414 | -
L-Aspartate-4-semialdehyde hydro-lyase (adding pyruvate and cyclizing) | Pyruvate + L-Aspartate4-semialdehyde → H2O + H+ + (2S,4S)-4-Hydroxy-2,3,4,5-tetrahydrodipicolinate | cytosol | 4.3.3.7 | CP118955_1_411 | -